# Degradation of aromatic compounds - Sellimonas caecigallum
KEGG pathway scag01220
Organism: Sellimonas caecigallum (Prokaryotes > Bacteria > Clostridia > Sellimonas)
Projected from a reference pathway through KEGG orthologs, so not all of it need apply to this organism.
Only part of this genome's gene assignments is listed here.
Class: Pathway map

## Reactions
  Acetaldehyde => Acetyl-CoA. Acetaldehyde + CoA + NAD+ <=> Acetyl-CoA + NADH + H+ (R00228, EC 1.2.1.10). Catalysed by acetaldehyde dehydrogenase / alcohol dehydrogenase: adhE (ACI3DM_08250).
  1-Hydroxymethylnaphthalene => 1-Naphthaldehyde. 1-Hydroxymethylnaphthalene + NAD+ <=> 1-Naphthaldehyde + NADH + H+ (R06917, EC 1.1.1.1). Catalysed by acetaldehyde dehydrogenase / alcohol dehydrogenase: adhE.
  (2-Naphthyl)methanol => 2-Naphthaldehyde. (2-Naphthyl)methanol + NAD+ <=> 2-Naphthaldehyde + NADH + H+ (R06927, EC 1.1.1.1). Catalysed by acetaldehyde dehydrogenase / alcohol dehydrogenase: adhE.
